762209.0 (lanl/friendlyNets): Porphyrin and chlorophyll metabolism
Organism: Bifidobacterium callitrichos
13 reactions and 3 genes.
The model file names no subsystems; reactions are grouped by the subsystem or pathway that their identifiers have in BiGG, VMH, KEGG or MetaCyc, so a group may be only a fragment of its pathway.

reaction | equation | compartment | EC | gene rule | PMID
rxn06937_c0: L-Glutamate:tRNA(Glu) ligase (AMP-forming) | tRNA-Glu + ATP + L-Glutamate => L-Glutamyl-tRNA-Glu + PPi + AMP + H+ | cytosol | 6.1.1.17, 6.1.1.24 | WP_150394080.1 or WP_150394080.1 | -
rxn02774_c0: S-Adenosyl-L-methionine:uroporphyrin-III C-methyltransferase | Precorrin 2 + NAD <=> Sirohydrochlorin + NADH + 2 H+ | cytosol | 1.3.1.76 | EMB92_RS09185 [WP_223847672.1] | -
rxn02056_c0: S-Adenosyl-L-methionine:uroporphyrin-III C-methyltransferase | Sirohydrochlorin + Fe2+ => 2 H+ + Siroheme | cytosol | 4.99.1.4 | - | -
rxn00029_c0: 5-aminolevulinate hydro-lyase (adding 5-aminolevulinate and cyclizing; porphobilinogen-forming) | 2 5-Aminolevulinate => 2 H2O + H+ + Porphobilinogen | cytosol | 4.2.1.24 | - | -
rxn00060_c0: porphobilinogen:(4-[2-carboxyethyl]-3-[carboxymethyl]pyrrol-2-yl)methyltransferase (hydrolysing) | 4 Porphobilinogen + H2O => Hydroxymethylbilane + 4 NH3 | cytosol | 2.5.1.61, 4.3.1.8 | hemC [WP_150394645.1] | -
rxn02264_c0: Hydroxymethylbilane hydro-lyase(cyclizing) | Hydroxymethylbilane => H2O + UroporphyrinogenIII | cytosol | 4.2.1.75 | - | -
rxn05029_c0: ATP:cobinamide Cobeta-adenosyltransferase | ATP + H+ + Cobinamide => Triphosphate + Adenosyl cobinamide | cytosol | 2.5.1.17 | - | -
rxn03536_c0: Adenosyl cobinamide kinase | Adenosyl cobinamide + ATP => Adenosyl cobinamide phosphate + ADP + H+ | cytosol | 2.7.1.156 | - | -
rxn03537_c0: Adenosyl cobinamide phosphate guanyltransferase | GTP + Adenosyl cobinamide phosphate => Adenosylcobinamide-GDP + PPi + H+ | cytosol | 2.7.7.62 | - | -
rxn03538_c0: Adenosylcobalamin 5'-phosphate synthase | alpha-Ribazole + Adenosylcobinamide-GDP => H+ + GMP + Calomide | cytosol | 2.7.8.26 | - | -
rxn02897_c0: Nicotinate-nucleotide:dimethylbenzimidazole phospho-D-ribosyltransferase | Nicotinate ribonucleotide + Dimethylbenzimidazole => H+ + Niacin + alpha-Ribazole 5'-phosphate | cytosol | 2.4.2.21 | - | -
rxn03150_c0: alpha-ribazole 5-phosphate phosphatase | alpha-Ribazole 5'-phosphate + H2O => alpha-Ribazole + Phosphate | cytosol | 3.1.3.73 | - | -
rxn15939_c0: 7(1)-hydroxychlorophyll-a:NAD+ oxidoreductase | NAD + 7(1)-Hydroxychlorophyll a => NADH + H+ + Chlorophyll b | cytosol | 1.1.1.294 | - | -

Genes: hemC, WP_150394080.1, EMB92_RS09185